Burkholderia.gladioli_9_model (LanCong07/maize): Transport, solvent extrusion
Organism: Burkholderia gladioli
13 reactions and 2 genes.
The model file names no subsystems; reactions are grouped by the subsystem or pathway that their identifiers have in BiGG, VMH, KEGG or MetaCyc, so a group may be only a fragment of its pathway.

- Ampicillin [periplasm] + H+ [periplasm] => Ampicillin [extracellular space] + H+ [cytosol]. Ampicilin  transport out via proton antiport TtgABC system  periplasmexternal, encoded by bin1_fa_48.
- Chloramphenicol [cytosol] + H+ [periplasm] => Chloramphenicol [extracellular space] + H+ [cytosol]. Chloramphenicol extrusion, encoded by bin1_fa_48.
- Formaldehyde [cytosol] + H+ [periplasm] => Formaldehyde [extracellular space] + H+ [cytosol]. Formaldehyde extrusion pump, encoded by bin1_fa_37.
- H+ [periplasm] + Indole 3 acetate [cytosol] => H+ [cytosol] + Indole 3 acetate [periplasm]. Indole 3 acetic acid export  periplasm, no gene assigned.
- H+ [periplasm] + Indole [cytosol] => H+ [cytosol] + Indole [extracellular space]. Indole transport out via proton antiport  cytosolexternal, encoded by bin1_fa_48.
- H+ [periplasm] + Indole [periplasm] => H+ [cytosol] + Indole [extracellular space]. Indole transport out via proton antiport  periplasmexternal, encoded by bin1_fa_48.
- H+ [periplasm] + M-Xylene [cytosol] => H+ [cytosol] + M-Xylene [extracellular space]. M xylene  transport out via proton antiport  cytosolexternal, encoded by bin1_fa_48.
- H+ [periplasm] + M-Xylene [periplasm] => H+ [cytosol] + M-Xylene [extracellular space]. M xylene transport out via proton antiport  periplasmexternal, encoded by bin1_fa_48.
- H+ [periplasm] + P-methyltoluene [cytosol] => H+ [cytosol] + P-methyltoluene [extracellular space]. P xylene  transport out via proton antiport  cytosolexternal, encoded by bin1_fa_48.
- H+ [periplasm] + P-methyltoluene [periplasm] => H+ [cytosol] + P-methyltoluene [extracellular space]. P xylene transport out via proton antiport  periplasmexternal, encoded by bin1_fa_48.
- H+ [periplasm] + Toluene [cytosol] => H+ [cytosol] + Toluene [extracellular space]. Toluene  transport out via proton antiport  cytosolexternal, encoded by bin1_fa_48.
- H+ [periplasm] + Toluene [periplasm] => H+ [cytosol] + Toluene [extracellular space]. Toluene transport out via proton antiport  periplasmexternal, encoded by bin1_fa_48.
- H+ [periplasm] + Tetracycline [cytosol] => H+ [cytosol] + Tetracycline [extracellular space]. Tetracycline transport via TtgABC  system, encoded by bin1_fa_48.